One subsystem of AGORA2 Moraxella catarrhalis 101P30B1, a genome-scale metabolic model of Moraxella catarrhalis 101P30B1, version 2.01: 10 reactions and 9 genes.
Reactions are grouped by the subsystem they have in other AGORA2 strains.

reaction | equation | compartment | EC | gene rule | PMID
Alanine Racemase | L-alanine <=> D-alanine | cytoplasm | 5.1.1.1 | 857572.3.1755.peg | -
D-alanine--D-alanine ligase (EC 6.3.2.4) | 2 D-alanine + ATP => ADP + D-Alanyl-D-alanine + H+ + phosphate | cytoplasm | 6.3.2.4 | - | -
D-Amino acid dehydrogenase | D-alanine + FAD + H2O => FADH2 + Ammonium + Pyruvate | cytoplasm | 1.4.99.1 | WP_003662211.1 or E9Y_RS03215 | -
Argininosuccinate Lyase | N(omega)-(L-Arginino)succinate <=> L-arginine + Fumarate | cytoplasm | 4.3.2.1 | 857572.3.308_25.peg or 857572.3.735_26.peg | -
Argininosuccinate Synthase | L-aspartate + ATP + L-citrulline => AMP + N(omega)-(L-Arginino)succinate + H+ + Diphosphate | cytoplasm | 6.3.4.5 | 857572.3.1389_23.peg | -
L Aspartate ammonia ligase ADP forming | L-aspartate + ATP + Ammonium <=> ADP + L-asparagine + H+ + phosphate | cytoplasm | - | WP_003656281.1 | -
L-Asparagine:hydroxylamine gamma-aspartyltransferase | L-asparagine + H+ + Hydroxylamine <=> L-Aspartylhydroxamate + Ammonium | cytoplasm | - | gltA [WP_003661007.1] | -
L-Asparagine Amidohydrolase / Cyanoamino Acid Metabolism / Nitrogen Metabolism Ec:3.5.1.1 Ec:3.5.1.38 | L-asparagine + H2O => L-aspartate + Ammonium | cytoplasm | 3.5.1.38 | 857572.3.1297_15.peg | -
L-aspartase | L-aspartate => Fumarate + Ammonium | cytoplasm | 4.3.1.1 | - | -
Aspartate Transaminase | 2-Oxoglutarate + L-aspartate <=> L-glutamate + Oxaloacetate | cytoplasm | 2.6.1.1 | - | -

Genes: 857572.3.1755.peg, 857572.3.308_25.peg, 857572.3.735_26.peg, 857572.3.1389_23.peg, WP_003656281.1, WP_003662211.1, E9Y_RS03215, gltA, 857572.3.1297_15.peg

Subsystem: Alanine and aspartate metabolism